Organism: Homo sapiens

Pathways:
De Novo Triacylglycerol Biosynthesis TG(i-24:0/19:0/15:0) (SMP42686); De Novo Triacylglycerol Biosynthesis TG(i-24:0/19:0/16:0) (SMP42687); De Novo Triacylglycerol Biosynthesis TG(i-24:0/19:0/17:0) (SMP42688); De Novo Triacylglycerol Biosynthesis TG(i-24:0/19:0/18:0) (SMP42689); De Novo Triacylglycerol Biosynthesis TG(i-24:0/19:0/19:0) (SMP42690); De Novo Triacylglycerol Biosynthesis TG(i-24:0/19:0/20:0) (SMP42691); De Novo Triacylglycerol Biosynthesis TG(i-24:0/19:0/21:0) (SMP42692); De Novo Triacylglycerol Biosynthesis TG(i-24:0/19:0/22:0) (SMP42693); De Novo Triacylglycerol Biosynthesis TG(i-24:0/19:0/8:0) (SMP42694); De Novo Triacylglycerol Biosynthesis TG(i-24:0/19:0/a-13:0) (SMP42695); De Novo Triacylglycerol Biosynthesis TG(i-24:0/19:0/a-15:0) (SMP42696); De Novo Triacylglycerol Biosynthesis TG(i-24:0/19:0/a-17:0) (SMP42697); De Novo Triacylglycerol Biosynthesis TG(i-24:0/19:0/a-21:0) (SMP42698); De Novo Triacylglycerol Biosynthesis TG(i-24:0/19:0/a-25:0) (SMP42699); De Novo Triacylglycerol Biosynthesis TG(i-24:0/19:0/i-12:0) (SMP42700); De Novo Triacylglycerol Biosynthesis TG(i-24:0/19:0/i-13:0) (SMP42701); De Novo Triacylglycerol Biosynthesis TG(i-24:0/19:0/i-14:0) (SMP42702); De Novo Triacylglycerol Biosynthesis TG(i-24:0/19:0/i-15:0) (SMP42703); De Novo Triacylglycerol Biosynthesis TG(i-24:0/19:0/i-16:0) (SMP42704); De Novo Triacylglycerol Biosynthesis TG(i-24:0/19:0/i-17:0) (SMP42705); De Novo Triacylglycerol Biosynthesis TG(i-24:0/19:0/i-18:0) (SMP42706); De Novo Triacylglycerol Biosynthesis TG(i-24:0/19:0/i-19:0) (SMP42707); De Novo Triacylglycerol Biosynthesis TG(i-24:0/19:0/i-20:0) (SMP42708); De Novo Triacylglycerol Biosynthesis TG(i-24:0/19:0/i-21:0) (SMP42709); De Novo Triacylglycerol Biosynthesis TG(i-24:0/19:0/i-22:0) (SMP42710); De Novo Triacylglycerol Biosynthesis TG(i-24:0/20:0/10:0) (SMP42711); De Novo Triacylglycerol Biosynthesis TG(i-24:0/20:0/12:0) (SMP42712); De Novo Triacylglycerol Biosynthesis TG(i-24:0/20:0/13:0) (SMP42713); De Novo Triacylglycerol Biosynthesis TG(i-24:0/20:0/14:0) (SMP42714); De Novo Triacylglycerol Biosynthesis TG(i-24:0/20:0/15:0) (SMP42715); De Novo Triacylglycerol Biosynthesis TG(i-24:0/20:0/16:0) (SMP42716); De Novo Triacylglycerol Biosynthesis TG(i-24:0/20:0/17:0) (SMP42717); De Novo Triacylglycerol Biosynthesis TG(i-24:0/20:0/18:0) (SMP42718); De Novo Triacylglycerol Biosynthesis TG(i-24:0/20:0/19:0) (SMP42719); De Novo Triacylglycerol Biosynthesis TG(i-24:0/20:0/20:0) (SMP42720); De Novo Triacylglycerol Biosynthesis TG(i-24:0/20:0/21:0) (SMP42721); De Novo Triacylglycerol Biosynthesis TG(i-24:0/20:0/22:0) (SMP42722); De Novo Triacylglycerol Biosynthesis TG(i-24:0/20:0/8:0) (SMP42723); De Novo Triacylglycerol Biosynthesis TG(i-24:0/20:0/a-13:0) (SMP42724); De Novo Triacylglycerol Biosynthesis TG(i-24:0/20:0/a-15:0) (SMP42725); De Novo Triacylglycerol Biosynthesis TG(i-24:0/20:0/a-17:0) (SMP42726); De Novo Triacylglycerol Biosynthesis TG(i-24:0/20:0/a-21:0) (SMP42727); De Novo Triacylglycerol Biosynthesis TG(i-24:0/20:0/a-25:0) (SMP42728); De Novo Triacylglycerol Biosynthesis TG(i-24:0/20:0/i-12:0) (SMP42729); De Novo Triacylglycerol Biosynthesis TG(i-24:0/20:0/i-13:0) (SMP42730); De Novo Triacylglycerol Biosynthesis TG(i-24:0/20:0/i-14:0) (SMP42731); De Novo Triacylglycerol Biosynthesis TG(i-24:0/20:0/i-15:0) (SMP42732); De Novo Triacylglycerol Biosynthesis TG(i-24:0/20:0/i-16:0) (SMP42733); De Novo Triacylglycerol Biosynthesis TG(i-24:0/20:0/i-17:0) (SMP42734); De Novo Triacylglycerol Biosynthesis TG(i-24:0/20:0/i-18:0) (SMP42735); De Novo Triacylglycerol Biosynthesis TG(i-24:0/20:0/i-19:0) (SMP42736); De Novo Triacylglycerol Biosynthesis TG(i-24:0/20:0/i-20:0) (SMP42737); De Novo Triacylglycerol Biosynthesis TG(i-24:0/20:0/i-21:0) (SMP42738); De Novo Triacylglycerol Biosynthesis TG(i-24:0/20:0/i-22:0) (SMP42739); De Novo Triacylglycerol Biosynthesis TG(i-24:0/21:0/10:0) (SMP42740); De Novo Triacylglycerol Biosynthesis TG(i-24:0/21:0/12:0) (SMP42741); De Novo Triacylglycerol Biosynthesis TG(i-24:0/21:0/13:0) (SMP42742); De Novo Triacylglycerol Biosynthesis TG(i-24:0/21:0/14:0) (SMP42743); De Novo Triacylglycerol Biosynthesis TG(i-24:0/21:0/15:0) (SMP42744); De Novo Triacylglycerol Biosynthesis TG(i-24:0/21:0/16:0) (SMP42745); De Novo Triacylglycerol Biosynthesis TG(i-24:0/21:0/17:0) (SMP42746); De Novo Triacylglycerol Biosynthesis TG(i-24:0/21:0/18:0) (SMP42747); De Novo Triacylglycerol Biosynthesis TG(i-24:0/21:0/19:0) (SMP42748); De Novo Triacylglycerol Biosynthesis TG(i-24:0/21:0/20:0) (SMP42749); De Novo Triacylglycerol Biosynthesis TG(i-24:0/21:0/21:0) (SMP42750); De Novo Triacylglycerol Biosynthesis TG(i-24:0/21:0/22:0) (SMP42751); De Novo Triacylglycerol Biosynthesis TG(i-24:0/21:0/8:0) (SMP42752); De Novo Triacylglycerol Biosynthesis TG(i-24:0/21:0/a-13:0) (SMP42753); De Novo Triacylglycerol Biosynthesis TG(i-24:0/21:0/a-15:0) (SMP42754); De Novo Triacylglycerol Biosynthesis TG(i-24:0/21:0/a-17:0) (SMP42755); De Novo Triacylglycerol Biosynthesis TG(i-24:0/21:0/a-21:0) (SMP42756); De Novo Triacylglycerol Biosynthesis TG(i-24:0/21:0/a-25:0) (SMP42757); De Novo Triacylglycerol Biosynthesis TG(i-24:0/21:0/i-12:0) (SMP42758); De Novo Triacylglycerol Biosynthesis TG(i-24:0/21:0/i-13:0) (SMP42759); De Novo Triacylglycerol Biosynthesis TG(i-24:0/21:0/i-14:0) (SMP42760); De Novo Triacylglycerol Biosynthesis TG(i-24:0/21:0/i-15:0) (SMP42761); De Novo Triacylglycerol Biosynthesis TG(i-24:0/21:0/i-16:0) (SMP42762); De Novo Triacylglycerol Biosynthesis TG(i-24:0/21:0/i-17:0) (SMP42763); De Novo Triacylglycerol Biosynthesis TG(i-24:0/21:0/i-18:0) (SMP42764); De Novo Triacylglycerol Biosynthesis TG(i-24:0/21:0/i-19:0) (SMP42765); De Novo Triacylglycerol Biosynthesis TG(i-24:0/21:0/i-20:0) (SMP42766); De Novo Triacylglycerol Biosynthesis TG(i-24:0/21:0/i-21:0) (SMP42767); De Novo Triacylglycerol Biosynthesis TG(i-24:0/21:0/i-22:0) (SMP42768); De Novo Triacylglycerol Biosynthesis TG(i-24:0/22:0/10:0) (SMP42769); De Novo Triacylglycerol Biosynthesis TG(i-24:0/22:0/12:0) (SMP42770); De Novo Triacylglycerol Biosynthesis TG(i-24:0/22:0/13:0) (SMP42771); De Novo Triacylglycerol Biosynthesis TG(i-24:0/22:0/14:0) (SMP42772); De Novo Triacylglycerol Biosynthesis TG(i-24:0/22:0/15:0) (SMP42773); De Novo Triacylglycerol Biosynthesis TG(i-24:0/22:0/16:0) (SMP42774); De Novo Triacylglycerol Biosynthesis TG(i-24:0/22:0/17:0) (SMP42775); De Novo Triacylglycerol Biosynthesis TG(i-24:0/22:0/18:0) (SMP42776); De Novo Triacylglycerol Biosynthesis TG(i-24:0/22:0/19:0) (SMP42777); De Novo Triacylglycerol Biosynthesis TG(i-24:0/22:0/20:0) (SMP42778); De Novo Triacylglycerol Biosynthesis TG(i-24:0/22:0/21:0) (SMP42779); De Novo Triacylglycerol Biosynthesis TG(i-24:0/22:0/22:0) (SMP42780); De Novo Triacylglycerol Biosynthesis TG(i-24:0/22:0/8:0) (SMP42781); De Novo Triacylglycerol Biosynthesis TG(i-24:0/22:0/a-13:0) (SMP42782); De Novo Triacylglycerol Biosynthesis TG(i-24:0/22:0/a-15:0) (SMP42783); De Novo Triacylglycerol Biosynthesis TG(i-24:0/22:0/a-17:0) (SMP42784); De Novo Triacylglycerol Biosynthesis TG(i-24:0/22:0/a-21:0) (SMP42785); De Novo Triacylglycerol Biosynthesis TG(i-24:0/22:0/a-25:0) (SMP42786); De Novo Triacylglycerol Biosynthesis TG(i-24:0/22:0/i-12:0) (SMP42787); De Novo Triacylglycerol Biosynthesis TG(i-24:0/22:0/i-13:0) (SMP42788); De Novo Triacylglycerol Biosynthesis TG(i-24:0/22:0/i-14:0) (SMP42789); De Novo Triacylglycerol Biosynthesis TG(i-24:0/22:0/i-15:0) (SMP42790); De Novo Triacylglycerol Biosynthesis TG(i-24:0/22:0/i-16:0) (SMP42791); De Novo Triacylglycerol Biosynthesis TG(i-24:0/22:0/i-17:0) (SMP42792); De Novo Triacylglycerol Biosynthesis TG(i-24:0/22:0/i-18:0) (SMP42793); De Novo Triacylglycerol Biosynthesis TG(i-24:0/22:0/i-19:0) (SMP42794); De Novo Triacylglycerol Biosynthesis TG(i-24:0/22:0/i-20:0) (SMP42795); De Novo Triacylglycerol Biosynthesis TG(i-24:0/22:0/i-21:0) (SMP42796); De Novo Triacylglycerol Biosynthesis TG(i-24:0/22:0/i-22:0) (SMP42797); De Novo Triacylglycerol Biosynthesis TG(i-24:0/8:0/10:0) (SMP42798); De Novo Triacylglycerol Biosynthesis TG(i-24:0/8:0/12:0) (SMP42799); De Novo Triacylglycerol Biosynthesis TG(i-24:0/8:0/13:0) (SMP42800); De Novo Triacylglycerol Biosynthesis TG(i-24:0/8:0/14:0) (SMP42801); De Novo Triacylglycerol Biosynthesis TG(i-24:0/8:0/15:0) (SMP42802); De Novo Triacylglycerol Biosynthesis TG(i-24:0/8:0/16:0) (SMP42803); De Novo Triacylglycerol Biosynthesis TG(i-24:0/8:0/17:0) (SMP42804); De Novo Triacylglycerol Biosynthesis TG(i-24:0/8:0/18:0) (SMP42805); De Novo Triacylglycerol Biosynthesis TG(i-24:0/8:0/19:0) (SMP42806); De Novo Triacylglycerol Biosynthesis TG(i-24:0/8:0/20:0) (SMP42807); De Novo Triacylglycerol Biosynthesis TG(i-24:0/8:0/21:0) (SMP42808); De Novo Triacylglycerol Biosynthesis TG(i-24:0/8:0/22:0) (SMP42809); De Novo Triacylglycerol Biosynthesis TG(i-24:0/8:0/8:0) (SMP42810); De Novo Triacylglycerol Biosynthesis TG(i-24:0/8:0/a-13:0) (SMP42811); De Novo Triacylglycerol Biosynthesis TG(i-24:0/8:0/a-15:0) (SMP42812); De Novo Triacylglycerol Biosynthesis TG(i-24:0/8:0/a-17:0) (SMP42813); De Novo Triacylglycerol Biosynthesis TG(i-24:0/8:0/a-21:0) (SMP42814); De Novo Triacylglycerol Biosynthesis TG(i-24:0/8:0/a-25:0) (SMP42815); De Novo Triacylglycerol Biosynthesis TG(i-24:0/8:0/i-12:0) (SMP42816); De Novo Triacylglycerol Biosynthesis TG(i-24:0/8:0/i-13:0) (SMP42817); De Novo Triacylglycerol Biosynthesis TG(i-24:0/8:0/i-14:0) (SMP42818); De Novo Triacylglycerol Biosynthesis TG(i-24:0/8:0/i-15:0) (SMP42819); De Novo Triacylglycerol Biosynthesis TG(i-24:0/8:0/i-16:0) (SMP42820); De Novo Triacylglycerol Biosynthesis TG(i-24:0/8:0/i-17:0) (SMP42821); De Novo Triacylglycerol Biosynthesis TG(i-24:0/8:0/i-18:0) (SMP42822); De Novo Triacylglycerol Biosynthesis TG(i-24:0/8:0/i-19:0) (SMP42823); De Novo Triacylglycerol Biosynthesis TG(i-24:0/8:0/i-20:0) (SMP42824); De Novo Triacylglycerol Biosynthesis TG(i-24:0/8:0/i-21:0) (SMP42825); De Novo Triacylglycerol Biosynthesis TG(i-24:0/8:0/i-22:0) (SMP42826); De Novo Triacylglycerol Biosynthesis TG(i-24:0/a-13:0/10:0) (SMP42827); De Novo Triacylglycerol Biosynthesis TG(i-24:0/a-13:0/12:0) (SMP42828); De Novo Triacylglycerol Biosynthesis TG(i-24:0/a-13:0/13:0) (SMP42829); De Novo Triacylglycerol Biosynthesis TG(i-24:0/a-13:0/14:0) (SMP42830); De Novo Triacylglycerol Biosynthesis TG(i-24:0/a-13:0/15:0) (SMP42831); De Novo Triacylglycerol Biosynthesis TG(i-24:0/a-13:0/16:0) (SMP42832); De Novo Triacylglycerol Biosynthesis TG(i-24:0/a-13:0/17:0) (SMP42833); De Novo Triacylglycerol Biosynthesis TG(i-24:0/a-13:0/18:0) (SMP42834); De Novo Triacylglycerol Biosynthesis TG(i-24:0/a-13:0/19:0) (SMP42835); De Novo Triacylglycerol Biosynthesis TG(i-24:0/a-13:0/20:0) (SMP42836); De Novo Triacylglycerol Biosynthesis TG(i-24:0/a-13:0/21:0) (SMP42837); De Novo Triacylglycerol Biosynthesis TG(i-24:0/a-13:0/22:0) (SMP42838); De Novo Triacylglycerol Biosynthesis TG(i-24:0/a-13:0/8:0) (SMP42839); De Novo Triacylglycerol Biosynthesis TG(i-24:0/a-13:0/a-13:0) (SMP42840); De Novo Triacylglycerol Biosynthesis TG(i-24:0/a-13:0/a-15:0) (SMP42841); De Novo Triacylglycerol Biosynthesis TG(i-24:0/a-13:0/a-17:0) (SMP42842); De Novo Triacylglycerol Biosynthesis TG(i-24:0/a-13:0/a-21:0) (SMP42843); De Novo Triacylglycerol Biosynthesis TG(i-24:0/a-13:0/a-25:0) (SMP42844); De Novo Triacylglycerol Biosynthesis TG(i-24:0/a-13:0/i-12:0) (SMP42845); De Novo Triacylglycerol Biosynthesis TG(i-24:0/a-13:0/i-13:0) (SMP42846); De Novo Triacylglycerol Biosynthesis TG(i-24:0/a-13:0/i-14:0) (SMP42847); De Novo Triacylglycerol Biosynthesis TG(i-24:0/a-13:0/i-15:0) (SMP42848); De Novo Triacylglycerol Biosynthesis TG(i-24:0/a-13:0/i-16:0) (SMP42849); De Novo Triacylglycerol Biosynthesis TG(i-24:0/a-13:0/i-17:0) (SMP42850); De Novo Triacylglycerol Biosynthesis TG(i-24:0/a-13:0/i-18:0) (SMP42851); De Novo Triacylglycerol Biosynthesis TG(i-24:0/a-13:0/i-19:0) (SMP42852); De Novo Triacylglycerol Biosynthesis TG(i-24:0/a-13:0/i-20:0) (SMP42853); De Novo Triacylglycerol Biosynthesis TG(i-24:0/a-13:0/i-21:0) (SMP42854); De Novo Triacylglycerol Biosynthesis TG(i-24:0/a-13:0/i-22:0) (SMP42855); De Novo Triacylglycerol Biosynthesis TG(i-24:0/a-15:0/10:0) (SMP42856); De Novo Triacylglycerol Biosynthesis TG(i-24:0/a-15:0/12:0) (SMP42857); De Novo Triacylglycerol Biosynthesis TG(i-24:0/a-15:0/13:0) (SMP42858); De Novo Triacylglycerol Biosynthesis TG(i-24:0/a-15:0/14:0) (SMP42859); De Novo Triacylglycerol Biosynthesis TG(i-24:0/a-15:0/15:0) (SMP42860); De Novo Triacylglycerol Biosynthesis TG(i-24:0/a-15:0/16:0) (SMP42861); De Novo Triacylglycerol Biosynthesis TG(i-24:0/a-15:0/17:0) (SMP42862); De Novo Triacylglycerol Biosynthesis TG(i-24:0/a-15:0/18:0) (SMP42863); De Novo Triacylglycerol Biosynthesis TG(i-24:0/a-15:0/19:0) (SMP42864); De Novo Triacylglycerol Biosynthesis TG(i-24:0/a-15:0/20:0) (SMP42865); De Novo Triacylglycerol Biosynthesis TG(i-24:0/a-15:0/21:0) (SMP42866); De Novo Triacylglycerol Biosynthesis TG(i-24:0/a-15:0/22:0) (SMP42867); De Novo Triacylglycerol Biosynthesis TG(i-24:0/a-15:0/8:0) (SMP42868); De Novo Triacylglycerol Biosynthesis TG(i-24:0/a-15:0/a-13:0) (SMP42869); De Novo Triacylglycerol Biosynthesis TG(i-24:0/a-15:0/a-15:0) (SMP42870); De Novo Triacylglycerol Biosynthesis TG(i-24:0/a-15:0/a-17:0) (SMP42871); De Novo Triacylglycerol Biosynthesis TG(i-24:0/a-15:0/a-21:0) (SMP42872); De Novo Triacylglycerol Biosynthesis TG(i-24:0/a-15:0/a-25:0) (SMP42873); De Novo Triacylglycerol Biosynthesis TG(i-24:0/a-15:0/i-12:0) (SMP42874); De Novo Triacylglycerol Biosynthesis TG(i-24:0/a-15:0/i-13:0) (SMP42875); De Novo Triacylglycerol Biosynthesis TG(i-24:0/a-15:0/i-14:0) (SMP42876); De Novo Triacylglycerol Biosynthesis TG(i-24:0/a-15:0/i-15:0) (SMP42877); De Novo Triacylglycerol Biosynthesis TG(i-24:0/a-15:0/i-16:0) (SMP42878); De Novo Triacylglycerol Biosynthesis TG(i-24:0/a-15:0/i-17:0) (SMP42879); De Novo Triacylglycerol Biosynthesis TG(i-24:0/a-15:0/i-18:0) (SMP42880); De Novo Triacylglycerol Biosynthesis TG(i-24:0/a-15:0/i-19:0) (SMP42881); De Novo Triacylglycerol Biosynthesis TG(i-24:0/a-15:0/i-20:0) (SMP42882); De Novo Triacylglycerol Biosynthesis TG(i-24:0/a-15:0/i-21:0) (SMP42883); De Novo Triacylglycerol Biosynthesis TG(i-24:0/a-15:0/i-22:0) (SMP42884); De Novo Triacylglycerol Biosynthesis TG(i-24:0/a-17:0/10:0) (SMP42885); De Novo Triacylglycerol Biosynthesis TG(i-24:0/a-17:0/12:0) (SMP42886); De Novo Triacylglycerol Biosynthesis TG(i-24:0/a-17:0/13:0) (SMP42887); De Novo Triacylglycerol Biosynthesis TG(i-24:0/a-17:0/14:0) (SMP42888); De Novo Triacylglycerol Biosynthesis TG(i-24:0/a-17:0/15:0) (SMP42889); De Novo Triacylglycerol Biosynthesis TG(i-24:0/a-17:0/16:0) (SMP42890); De Novo Triacylglycerol Biosynthesis TG(i-24:0/a-17:0/17:0) (SMP42891); De Novo Triacylglycerol Biosynthesis TG(i-24:0/a-17:0/18:0) (SMP42892); De Novo Triacylglycerol Biosynthesis TG(i-24:0/a-17:0/19:0) (SMP42893); De Novo Triacylglycerol Biosynthesis TG(i-24:0/a-17:0/20:0) (SMP42894); De Novo Triacylglycerol Biosynthesis TG(i-24:0/a-17:0/21:0) (SMP42895); De Novo Triacylglycerol Biosynthesis TG(i-24:0/a-17:0/22:0) (SMP42896); De Novo Triacylglycerol Biosynthesis TG(i-24:0/a-17:0/8:0) (SMP42897); De Novo Triacylglycerol Biosynthesis TG(i-24:0/a-17:0/a-13:0) (SMP42898); De Novo Triacylglycerol Biosynthesis TG(i-24:0/a-17:0/a-15:0) (SMP42899); De Novo Triacylglycerol Biosynthesis TG(i-24:0/a-17:0/a-17:0) (SMP42900); De Novo Triacylglycerol Biosynthesis TG(i-24:0/a-17:0/a-21:0) (SMP42901); De Novo Triacylglycerol Biosynthesis TG(i-24:0/a-17:0/a-25:0) (SMP42902); De Novo Triacylglycerol Biosynthesis TG(i-24:0/a-17:0/i-12:0) (SMP42903); De Novo Triacylglycerol Biosynthesis TG(i-24:0/a-17:0/i-13:0) (SMP42904); De Novo Triacylglycerol Biosynthesis TG(i-24:0/a-17:0/i-14:0) (SMP42905); De Novo Triacylglycerol Biosynthesis TG(i-24:0/a-17:0/i-15:0) (SMP42906); De Novo Triacylglycerol Biosynthesis TG(i-24:0/a-17:0/i-16:0) (SMP42907); De Novo Triacylglycerol Biosynthesis TG(i-24:0/a-17:0/i-17:0) (SMP42908); De Novo Triacylglycerol Biosynthesis TG(i-24:0/a-17:0/i-18:0) (SMP42909); De Novo Triacylglycerol Biosynthesis TG(i-24:0/a-17:0/i-19:0) (SMP42910); De Novo Triacylglycerol Biosynthesis TG(i-24:0/a-17:0/i-20:0) (SMP42911); De Novo Triacylglycerol Biosynthesis TG(i-24:0/a-17:0/i-21:0) (SMP42912); De Novo Triacylglycerol Biosynthesis TG(i-24:0/a-17:0/i-22:0) (SMP42913); De Novo Triacylglycerol Biosynthesis TG(i-24:0/a-21:0/10:0) (SMP42914); De Novo Triacylglycerol Biosynthesis TG(i-24:0/a-21:0/12:0) (SMP42915); De Novo Triacylglycerol Biosynthesis TG(i-24:0/a-21:0/13:0) (SMP42916); De Novo Triacylglycerol Biosynthesis TG(i-24:0/a-21:0/14:0) (SMP42917); De Novo Triacylglycerol Biosynthesis TG(i-24:0/a-21:0/15:0) (SMP42918); De Novo Triacylglycerol Biosynthesis TG(i-24:0/a-21:0/16:0) (SMP42919); De Novo Triacylglycerol Biosynthesis TG(i-24:0/a-21:0/17:0) (SMP42920); De Novo Triacylglycerol Biosynthesis TG(i-24:0/a-21:0/18:0) (SMP42921); De Novo Triacylglycerol Biosynthesis TG(i-24:0/a-21:0/19:0) (SMP42922); De Novo Triacylglycerol Biosynthesis TG(i-24:0/a-21:0/20:0) (SMP42923); De Novo Triacylglycerol Biosynthesis TG(i-24:0/a-21:0/21:0) (SMP42924); De Novo Triacylglycerol Biosynthesis TG(i-24:0/a-21:0/22:0) (SMP42925); De Novo Triacylglycerol Biosynthesis TG(i-24:0/a-21:0/8:0) (SMP42926); De Novo Triacylglycerol Biosynthesis TG(i-24:0/a-21:0/a-13:0) (SMP42927); De Novo Triacylglycerol Biosynthesis TG(i-24:0/a-21:0/a-15:0) (SMP42928); De Novo Triacylglycerol Biosynthesis TG(i-24:0/a-21:0/a-17:0) (SMP42929); De Novo Triacylglycerol Biosynthesis TG(i-24:0/a-21:0/a-21:0) (SMP42930); De Novo Triacylglycerol Biosynthesis TG(i-24:0/a-21:0/a-25:0) (SMP42931); De Novo Triacylglycerol Biosynthesis TG(i-24:0/a-21:0/i-12:0) (SMP42932); De Novo Triacylglycerol Biosynthesis TG(i-24:0/a-21:0/i-13:0) (SMP42933); De Novo Triacylglycerol Biosynthesis TG(i-24:0/a-21:0/i-14:0) (SMP42934); De Novo Triacylglycerol Biosynthesis TG(i-24:0/a-21:0/i-15:0) (SMP42935); De Novo Triacylglycerol Biosynthesis TG(i-24:0/a-21:0/i-16:0) (SMP42936); De Novo Triacylglycerol Biosynthesis TG(i-24:0/a-21:0/i-17:0) (SMP42937); De Novo Triacylglycerol Biosynthesis TG(i-24:0/a-21:0/i-18:0) (SMP42938); De Novo Triacylglycerol Biosynthesis TG(i-24:0/a-21:0/i-19:0) (SMP42939); De Novo Triacylglycerol Biosynthesis TG(i-24:0/a-21:0/i-20:0) (SMP42940); De Novo Triacylglycerol Biosynthesis TG(i-24:0/a-21:0/i-21:0) (SMP42941); De Novo Triacylglycerol Biosynthesis TG(i-24:0/a-21:0/i-22:0) (SMP42942); De Novo Triacylglycerol Biosynthesis TG(i-24:0/a-25:0/10:0) (SMP42943); De Novo Triacylglycerol Biosynthesis TG(i-24:0/a-25:0/12:0) (SMP42944); De Novo Triacylglycerol Biosynthesis TG(i-24:0/a-25:0/13:0) (SMP42945); De Novo Triacylglycerol Biosynthesis TG(i-24:0/a-25:0/14:0) (SMP42946); De Novo Triacylglycerol Biosynthesis TG(i-24:0/a-25:0/15:0) (SMP42947); De Novo Triacylglycerol Biosynthesis TG(i-24:0/a-25:0/16:0) (SMP42948); De Novo Triacylglycerol Biosynthesis TG(i-24:0/a-25:0/17:0) (SMP42949); De Novo Triacylglycerol Biosynthesis TG(i-24:0/a-25:0/18:0) (SMP42950); De Novo Triacylglycerol Biosynthesis TG(i-24:0/a-25:0/19:0) (SMP42951); De Novo Triacylglycerol Biosynthesis TG(i-24:0/a-25:0/20:0) (SMP42952); De Novo Triacylglycerol Biosynthesis TG(i-24:0/a-25:0/21:0) (SMP42953); De Novo Triacylglycerol Biosynthesis TG(i-24:0/a-25:0/22:0) (SMP42954); De Novo Triacylglycerol Biosynthesis TG(i-24:0/a-25:0/8:0) (SMP42955); De Novo Triacylglycerol Biosynthesis TG(i-24:0/a-25:0/a-13:0) (SMP42956); De Novo Triacylglycerol Biosynthesis TG(i-24:0/a-25:0/a-15:0) (SMP42957); De Novo Triacylglycerol Biosynthesis TG(i-24:0/a-25:0/a-17:0) (SMP42958); De Novo Triacylglycerol Biosynthesis TG(i-24:0/a-25:0/a-21:0) (SMP42959); De Novo Triacylglycerol Biosynthesis TG(i-24:0/a-25:0/a-25:0) (SMP42960); De Novo Triacylglycerol Biosynthesis TG(i-24:0/a-25:0/i-12:0) (SMP42961); De Novo Triacylglycerol Biosynthesis TG(i-24:0/a-25:0/i-13:0) (SMP42962); De Novo Triacylglycerol Biosynthesis TG(i-24:0/a-25:0/i-14:0) (SMP42963); De Novo Triacylglycerol Biosynthesis TG(i-24:0/a-25:0/i-15:0) (SMP42964); De Novo Triacylglycerol Biosynthesis TG(i-24:0/a-25:0/i-16:0) (SMP42965); De Novo Triacylglycerol Biosynthesis TG(i-24:0/a-25:0/i-17:0) (SMP42966); De Novo Triacylglycerol Biosynthesis TG(i-24:0/a-25:0/i-18:0) (SMP42967); De Novo Triacylglycerol Biosynthesis TG(i-24:0/a-25:0/i-19:0) (SMP42968); De Novo Triacylglycerol Biosynthesis TG(i-24:0/a-25:0/i-20:0) (SMP42969); De Novo Triacylglycerol Biosynthesis TG(i-24:0/a-25:0/i-21:0) (SMP42970); De Novo Triacylglycerol Biosynthesis TG(i-24:0/a-25:0/i-22:0) (SMP42971); De Novo Triacylglycerol Biosynthesis TG(i-24:0/i-12:0/10:0) (SMP42972); De Novo Triacylglycerol Biosynthesis TG(i-24:0/i-12:0/12:0) (SMP42973); De Novo Triacylglycerol Biosynthesis TG(i-24:0/i-12:0/13:0) (SMP42974); De Novo Triacylglycerol Biosynthesis TG(i-24:0/i-12:0/14:0) (SMP42975); De Novo Triacylglycerol Biosynthesis TG(i-24:0/i-12:0/15:0) (SMP42976); De Novo Triacylglycerol Biosynthesis TG(i-24:0/i-12:0/16:0) (SMP42977); De Novo Triacylglycerol Biosynthesis TG(i-24:0/i-12:0/17:0) (SMP42978); De Novo Triacylglycerol Biosynthesis TG(i-24:0/i-12:0/18:0) (SMP42979); De Novo Triacylglycerol Biosynthesis TG(i-24:0/i-12:0/19:0) (SMP42980); De Novo Triacylglycerol Biosynthesis TG(i-24:0/i-12:0/20:0) (SMP42981); De Novo Triacylglycerol Biosynthesis TG(i-24:0/i-12:0/21:0) (SMP42982); De Novo Triacylglycerol Biosynthesis TG(i-24:0/i-12:0/22:0) (SMP42983); De Novo Triacylglycerol Biosynthesis TG(i-24:0/i-12:0/8:0) (SMP42984); De Novo Triacylglycerol Biosynthesis TG(i-24:0/i-12:0/a-13:0) (SMP42985); De Novo Triacylglycerol Biosynthesis TG(i-24:0/i-12:0/a-15:0) (SMP42986); De Novo Triacylglycerol Biosynthesis TG(i-24:0/i-12:0/a-17:0) (SMP42987); De Novo Triacylglycerol Biosynthesis TG(i-24:0/i-12:0/a-21:0) (SMP42988); De Novo Triacylglycerol Biosynthesis TG(i-24:0/i-12:0/a-25:0) (SMP42989); De Novo Triacylglycerol Biosynthesis TG(i-24:0/i-12:0/i-12:0) (SMP42990); De Novo Triacylglycerol Biosynthesis TG(i-24:0/i-12:0/i-13:0) (SMP42991); De Novo Triacylglycerol Biosynthesis TG(i-24:0/i-12:0/i-14:0) (SMP42992); De Novo Triacylglycerol Biosynthesis TG(i-24:0/i-12:0/i-15:0) (SMP42993); De Novo Triacylglycerol Biosynthesis TG(i-24:0/i-12:0/i-16:0) (SMP42994); De Novo Triacylglycerol Biosynthesis TG(i-24:0/i-12:0/i-17:0) (SMP42995); De Novo Triacylglycerol Biosynthesis TG(i-24:0/i-12:0/i-18:0) (SMP42996); De Novo Triacylglycerol Biosynthesis TG(i-24:0/i-12:0/i-19:0) (SMP42997); De Novo Triacylglycerol Biosynthesis TG(i-24:0/i-12:0/i-20:0) (SMP42998); De Novo Triacylglycerol Biosynthesis TG(i-24:0/i-12:0/i-21:0) (SMP42999); De Novo Triacylglycerol Biosynthesis TG(i-24:0/i-12:0/i-22:0) (SMP43000); De Novo Triacylglycerol Biosynthesis TG(i-24:0/i-13:0/10:0) (SMP43001); De Novo Triacylglycerol Biosynthesis TG(i-24:0/i-13:0/12:0) (SMP43002); De Novo Triacylglycerol Biosynthesis TG(i-24:0/i-13:0/13:0) (SMP43003); De Novo Triacylglycerol Biosynthesis TG(i-24:0/i-13:0/14:0) (SMP43004); De Novo Triacylglycerol Biosynthesis TG(i-24:0/i-13:0/15:0) (SMP43005)

Protein: Glycerol-3-phosphate acyltransferase 1, mitochondrial (gene GPAM, UniProt Q9HCL2, HMDBP00838, locus 10q25.2); also called GPAT-1 (part 161 of 163)